Carotenoid biosynthesis in an organism or community that the file does not name
Subsystem of ModelinRefCondition_allSinks (SystemsBioinformatics/cbmpy), a genome-scale metabolic model of an organism or community that the file does not name. It holds 13 reactions.
The model file names no subsystems; reactions are grouped by the subsystem or pathway that their identifiers have in BiGG, VMH, KEGG or MetaCyc, so a group may be only a fragment of its pathway.

reaction | equation | compartment | EC | gene rule | PMID
PHYTES: Geranylgeranyl-diphosphate_geranylgeranyl-diphosphate geranylgeranyltransferase | 2 Geranylgeranyl diphosphate -> Diphosphate + Prephytoene diphosphate | cytosol | 2.5.1.32, 2.5.1.99 | - | -
PHYTES2: prephytoene diphosphate_geranylgeranyl-diphosphategeranylgeranyltransferase | Prephytoene diphosphate -> Diphosphate + Phytoene | cytosol | - | - | -
PHYTEDH1: Phytoene dehydrogenase | NAD+ + Phytoene -> H+ + NADH + Phytofluene | cytosol | - | - | -
PHYTFDH2: Phytofluene dehydrogenase(2) | NADP+ + Phytofluene -> H+ + NADPH + zeta-Carotene | cytosol | - | - | -
ZCAROTDH1: zeta-carotene desaturase | H+ + O2 + NADPH + zeta-Carotene -> 2 H2O + NADP+ + Neurosporene | cytosol | - | - | -
ZCAROTDH2: zeta-carotene desaturase(2) | H+ + O2 + NADPH + Neurosporene -> 2 H2O + NADP+ + Lycopene | cytosol | - | - | -
LYCOPC: Lycopene cyclase | Lycopene -> gamma-Carotene | cytosol | 5.5.1.19 | - | -
GCATENEC: gamma carotene bcyclase | gamma-Carotene -> beta-Carotene | cytosol | 5.5.1.19 | - | -
BCAROKE: beta-carotene ketolase | O2 + beta-Carotene -> H2O + Echinenone | cytosol | 1.13.99, 1.14.99 | - | -
BCAROHX: beta-carotene hydroxylase | H+ + O2 + NADPH + beta-Carotene -> H2O + NADP+ + beta-Cryptoxanthin | cytosol | - | - | -
BCAROHX2: beta-carotene hydroxylase | H+ + O2 + NADPH + beta-Cryptoxanthin -> H2O + NADP+ + Zeaxanthin | cytosol | - | - | -
PHYTFDH1: Phytofluene dehydrogenase | NAD+ + Phytofluene -> H+ + NADH + zeta-Carotene | cytosol | - | - | -
PHYTEDH2: Phytoene dehydrogenase(2) | NADP+ + Phytoene -> H+ + NADPH + Phytofluene | cytosol | - | - | -